Imatm1 (ssbio/Alveolar-Macrophage): Fatty acid activation (endoplasmic reticular)
Organism: Homo sapiens
55 reactions and 10 genes.

1. MAR02942, EC 6.2.1.3
   ATP + CoA + lauric acid → AMP + lauroyl-CoA + PPi  (endoplasmic reticulum)
   Genes: ACSL4 or ACSBG1 or ACSL3 or ACSBG2 or SLC27A2 or ACSL1 or ACSL6 or ACSL5

2. MAR02943, EC 6.2.1.3
   ATP + CoA + tridecylic acid → AMP + PPi + tridecanoyl-CoA  (endoplasmic reticulum)
   Genes: ACSL4 or ACSBG1 or ACSL3 or ACSBG2 or SLC27A2 or ACSL1 or ACSL6 or ACSL5

3. MAR02944, EC 6.2.1.3
   ATP + CoA + myristic acid → AMP + myristoyl-CoA + PPi  (endoplasmic reticulum)
   Genes: ACSL4 or ACSBG1 or ACSL3 or ACSBG2 or SLC27A2 or ACSL1 or ACSL6 or ACSL5

4. MAR02945, EC 6.2.1.3
   ATP + CoA + physeteric acid → 5-tetradecenoyl-CoA + AMP + PPi  (endoplasmic reticulum)
   Genes: ACSL4 or ACSBG1 or ACSL3 or ACSBG2 or SLC27A2 or ACSL1 or ACSL6 or ACSL5

5. MAR02946, EC 6.2.1.3
   (9E)-tetradecenoic acid + ATP + CoA → (9E)-tetradecenoyl-CoA + AMP + PPi  (endoplasmic reticulum)
   Genes: ACSL4 or ACSBG1 or ACSL3 or ACSBG2 or SLC27A2 or ACSL1 or ACSL6 or ACSL5

6. MAR02947, EC 6.2.1.3
   (7Z)-tetradecenoic acid + ATP + CoA → (7Z)-tetradecenoyl-CoA + AMP + PPi  (endoplasmic reticulum)
   Genes: ACSL4 or ACSBG1 or ACSL3 or ACSBG2 or SLC27A2 or ACSL1 or ACSL6 or ACSL5

7. MAR02948, EC 6.2.1.3
   ATP + CoA + pentadecylic acid → AMP + pentadecanoyl-CoA + PPi  (endoplasmic reticulum)
   Genes: ACSL4 or ACSBG1 or ACSL3 or ACSBG2 or SLC27A2 or ACSL1 or ACSL6 or ACSL5

8. Palmitate:CoA ligase (AMP-forming) (MAR02949), EC 6.2.1.3
   ATP + CoA + palmitate → AMP + palmitoyl-CoA + PPi  (endoplasmic reticulum)
   Genes: ACSL4 or ACSBG1 or ACSL3 or ACSBG2 or SLC27A2 or ACSL1 or ACSL6 or ACSL5
   Evidence: PMID 8584017, 10548543, 17379924, 17681178

9. MAR02951, EC 6.2.1.3
   7-palmitoleic acid + ATP + CoA → 7-hexadecenoyl-CoA + AMP + PPi  (endoplasmic reticulum)
   Genes: ACSL4 or ACSBG1 or ACSL3 or ACSBG2 or SLC27A2 or ACSL1 or ACSL6 or ACSL5

10. MAR02952, EC 6.2.1.3
   ATP + CoA + palmitolate → AMP + palmitoleoyl-CoA + PPi  (endoplasmic reticulum)
   Genes: ACSL4 or ACSBG1 or ACSL3 or ACSBG2 or SLC27A2 or ACSL1 or ACSL6 or ACSL5
   Evidence: PMID 8584017, 9784915, 10479480

11. MAR02954, EC 6.2.1.3
   ATP + CoA + margaric acid → AMP + heptadecanoyl-CoA + PPi  (endoplasmic reticulum)
   Genes: ACSL4 or ACSBG1 or ACSL3 or ACSBG2 or SLC27A2 or ACSL1 or ACSL6 or ACSL5

12. MAR02955, EC 6.2.1.3
   (10Z)-heptadecenoic acid + ATP + CoA → (10Z)-heptadecenoyl-CoA + AMP + PPi  (endoplasmic reticulum)
   Genes: ACSL4 or ACSBG1 or ACSL3 or ACSBG2 or SLC27A2 or ACSL1 or ACSL6 or ACSL5

13. MAR02956, EC 6.2.1.3
   9-heptadecylenic acid + ATP + CoA → 9-heptadecenoyl-CoA + AMP + PPi  (endoplasmic reticulum)
   Genes: ACSL4 or ACSBG1 or ACSL3 or ACSBG2 or SLC27A2 or ACSL1 or ACSL6 or ACSL5

14. MAR02957, EC 6.2.1.3
   ATP + CoA + stearate → AMP + PPi + stearoyl-CoA  (endoplasmic reticulum)
   Genes: ACSL4 or ACSBG1 or ACOT2 or ACSL3 or ACSBG2 or SLC27A2 or ACSL1 or ACSL6 or ACOT4 or ACSL5
   Evidence: PMID 8584017

15. MAR02959, EC 6.2.1.3
   ATP + CoA + oleate → AMP + oleoyl-CoA + PPi  (endoplasmic reticulum)
   Genes: ACSL4 or ACSBG1 or ACSL3 or ACSBG2 or SLC27A2 or ACSL1 or ACSL6 or ACSL5
   Evidence: PMID 8584017

16. MAR02961, EC 6.2.1.3
   ATP + CoA + elaidate → (9E)-octadecenoyl-CoA + AMP + PPi  (endoplasmic reticulum)
   Genes: ACSL4 or ACSBG1 or ACSL3 or ACSBG2 or SLC27A2 or ACSL1 or ACSL6 or ACSL5

17. MAR02962, EC 6.2.1.3
   (13Z)-octadecenoic acid + ATP + CoA → (13Z)-octadecenoyl-CoA + AMP + PPi  (endoplasmic reticulum)
   Genes: ACSL4 or ACSBG1 or ACSL3 or ACSBG2 or SLC27A2 or ACSL1 or ACSL6 or ACSL5

18. MAR02963, EC 6.2.1.3
   ATP + cis-vaccenic acid + CoA → AMP + cis-vaccenoyl-CoA + PPi  (endoplasmic reticulum)
   Genes: ACSL4 or ACSBG1 or ACSL3 or ACSBG2 or SLC27A2 or ACSL1 or ACSL6 or ACSL5

19. MAR02964, EC 6.2.1.3
   (6Z,9Z)-octadecadienoic acid + ATP + CoA → (6Z,9Z)-octadecadienoyl-CoA + AMP + PPi  (endoplasmic reticulum)
   Genes: ACSL4 or ACSBG1 or ACSL3 or ACSBG2 or SLC27A2 or ACSL1 or ACSL6 or ACSL5

20. MAR02965, EC 6.2.1.3
   ATP + CoA + nonadecylic acid → AMP + nonadecanoyl-CoA + PPi  (endoplasmic reticulum)
   Genes: ACSL4 or ACSBG1 or ACSL3 or ACSBG2 or SLC27A2 or ACSL1 or ACSL6 or ACSL5

21. MAR02966, EC 6.2.1.3
   ATP + CoA + eicosanoate → AMP + eicosanoyl-CoA + PPi  (endoplasmic reticulum)
   Genes: ACSL4 or ACSBG1 or ACSL3 or ACSBG2 or SLC27A2 or ACSL1 or ACSL6 or ACSL5

22. MAR02967, EC 6.2.1.3
   ATP + cis-gondoic acid + CoA → (11Z)-eicosenoyl-CoA + AMP + PPi  (endoplasmic reticulum)
   Genes: ACSL4 or ACSBG1 or ACSL3 or ACSBG2 or SLC27A2 or ACSL1 or ACSL6 or ACSL5

23. MAR02968, EC 6.2.1.3
   (13Z)-eicosenoic acid + ATP + CoA → (13Z)-eicosenoyl-CoA + AMP + PPi  (endoplasmic reticulum)
   Genes: ACSL4 or ACSBG1 or ACSL3 or ACSBG2 or SLC27A2 or ACSL1 or ACSL6 or ACSL5

24. MAR02969, EC 6.2.1.3
   9-eicosenoic acid + ATP + CoA → 9-eicosenoyl-CoA + AMP + PPi  (endoplasmic reticulum)
   Genes: ACSL4 or ACSBG1 or ACSL3 or ACSBG2 or SLC27A2 or ACSL1 or ACSL6 or ACSL5

25. MAR02970, EC 6.2.1.3
   8,11-eicosadienoic acid + ATP + CoA → (8Z,11Z)-eicosadienoyl-CoA + AMP + PPi  (endoplasmic reticulum)
   Genes: ACSL4 or ACSBG1 or ACSL3 or ACSBG2 or SLC27A2 or ACSL1 or ACSL6 or ACSL5

26. MAR02971, EC 6.2.1.3
   ATP + CoA + mead acid → (5Z,8Z,11Z)-eicosatrienoyl-CoA + AMP + PPi  (endoplasmic reticulum)
   Genes: ACSL4 or ACSBG1 or ACSL3 or ACSBG2 or SLC27A2 or ACSL1 or ACSL6 or ACSL5

27. MAR02972, EC 6.2.1.3
   ATP + CoA + heneicosanoic acid → AMP + heneicosanoyl-CoA + PPi  (endoplasmic reticulum)
   Genes: ACSL4 or ACSBG1 or ACSL3 or ACSBG2 or SLC27A2 or ACSL1 or ACSL6 or ACSL5

28. MAR02973, EC 6.2.1.3
   ATP + behenic acid + CoA → AMP + docosanoyl-CoA + PPi  (endoplasmic reticulum)
   Genes: ACSL4 or ACSBG1 or ACSL3 or ACSBG2 or SLC27A2 or ACSL1 or ACSL6 or ACSL5

29. MAR02974, EC 6.2.1.3
   ATP + cis-erucic acid + CoA → (13Z)-docosenoyl-CoA + AMP + PPi  (endoplasmic reticulum)
   Genes: ACSL4 or ACSBG1 or ACSL3 or ACSBG2 or SLC27A2 or ACSL1 or ACSL6 or ACSL5

30. MAR02975, EC 6.2.1.3
   ATP + cis-cetoleic acid + CoA → (11Z)-docosenoyl-CoA + AMP + PPi  (endoplasmic reticulum)
   Genes: ACSL4 or ACSBG1 or ACSL3 or ACSBG2 or SLC27A2 or ACSL1 or ACSL6 or ACSL5

31. MAR02976, EC 6.2.1.3
   ATP + CoA + tricosanoic acid → AMP + PPi + tricosanoyl-CoA  (endoplasmic reticulum)
   Genes: ACSL4 or ACSBG1 or ACSL3 or ACSBG2 or SLC27A2 or ACSL1 or ACSL6 or ACSL5

32. MAR02977, EC 6.2.1.3
   ATP + CoA + lignocerate → AMP + PPi + tetracosanoyl-CoA  (endoplasmic reticulum)
   Genes: ACSL4 or ACSBG1 or ACSL3 or ACSBG2 or SLC27A2 or ACSL1 or ACSL6 or ACSL5

33. MAR02978, EC 6.2.1.3
   ATP + CoA + nervonic acid → (15Z)-tetracosenoyl-CoA + AMP + PPi  (endoplasmic reticulum)
   Genes: ACSL4 or ACSBG1 or ACSL3 or ACSBG2 or SLC27A2 or ACSL1 or ACSL6 or ACSL5

34. MAR02979, EC 6.2.1.3
   ATP + cerotic acid + CoA → AMP + hexacosanoyl-CoA + PPi  (endoplasmic reticulum)
   Genes: ACSL4 or ACSBG1 or ACSL3 or ACSBG2 or SLC27A2 or ACSL1 or ACSL6 or ACSL5

35. MAR02980, EC 6.2.1.3
   ATP + CoA + ximenic acid → AMP + hexacosenoyl-CoA + PPi  (endoplasmic reticulum)
   Genes: ACSL4 or ACSBG1 or ACSL3 or ACSBG2 or SLC27A2 or ACSL1 or ACSL6 or ACSL5

36. MAR02981, EC 6.2.1.3
   ATP + CoA + linolenate → AMP + linolenoyl-CoA + PPi  (endoplasmic reticulum)
   Genes: ACSL4 or ACSBG1 or ACSL3 or ACSBG2 or SLC27A2 or ACSL1 or ACSL6 or ACSL5

37. MAR02982, EC 6.2.1.3
   ATP + CoA + stearidonic acid → (6Z,9Z,12Z,15Z)-octadecatetraenoyl-CoA + AMP + PPi  (endoplasmic reticulum)
   Genes: ACSL4 or ACSBG1 or ACSL3 or ACSBG2 or SLC27A2 or ACSL1 or ACSL6 or ACSL5

38. MAR02983, EC 6.2.1.3
   ATP + CoA + omega-3-arachidonic acid → (8Z,11Z,14Z,17Z)-eicosatetraenoyl-CoA + AMP + PPi  (endoplasmic reticulum)
   Genes: ACSL4 or ACSBG1 or ACSL3 or ACSBG2 or SLC27A2 or ACSL1 or ACSL6 or ACSL5

39. MAR02984, EC 6.2.1.3
   ATP + CoA + EPA → (5Z,8Z,11Z,14Z,17Z)-eicosapentaenoyl-CoA + AMP + PPi  (endoplasmic reticulum)
   Genes: ACSL4 or ACSBG1 or ACSL3 or ACSBG2 or SLC27A2 or ACSL1 or ACSL6 or ACSL5
   Evidence: PMID 10479480, 9784915

40. MAR02985, EC 6.2.1.3
   ATP + CoA + DPA → (7Z,10Z,13Z,16Z,19Z)-docosapentaenoyl-CoA + AMP + PPi  (endoplasmic reticulum)
   Genes: ACSL4 or ACSBG1 or ACSL3 or ACSBG2 or SLC27A2 or ACSL1 or ACSL6 or ACSL5

41. MAR02986, EC 6.2.1.3
   (9Z,12Z,15Z,18Z,21Z)-TPA + ATP + CoA → (9Z,12Z,15Z,18Z,21Z)-tetracosapentaenoyl-CoA + AMP + PPi  (endoplasmic reticulum)
   Genes: ACSL4 or ACSBG1 or ACSL3 or ACSBG2 or SLC27A2 or ACSL1 or ACSL6 or ACSL5

42. MAR02987, EC 6.2.1.3
   (6Z,9Z,12Z,15Z,18Z,21Z)-THA + ATP + CoA → (6Z,9Z,12Z,15Z,18Z,21Z)-tetracosahexaenoyl-CoA + AMP + PPi  (endoplasmic reticulum)
   Genes: ACSL4 or ACSBG1 or ACSL3 or ACSBG2 or SLC27A2 or ACSL1 or ACSL6 or ACSL5
   Evidence: PMID 9784915

43. MAR02988, EC 6.2.1.3
   ATP + CoA + DHA → (4Z,7Z,10Z,13Z,16Z,19Z)-docosahexaenoyl-CoA + AMP + PPi  (endoplasmic reticulum)
   Genes: ACSL4 or ACSBG1 or ACSL3 or ACSBG2 or SLC27A2 or ACSL1 or ACSL6 or ACSL5

44. MAR02989, EC 6.2.1.3
   (11Z,14Z,17Z)-eicosatrienoic acid + ATP + CoA → (11Z,14Z,17Z)-eicosatrienoyl-CoA + AMP + PPi  (endoplasmic reticulum)
   Genes: ACSL4 or ACSBG1 or ACSL3 or ACSBG2 or SLC27A2 or ACSL1 or ACSL6 or ACSL5

45. MAR02990, EC 6.2.1.3
   13,16,19-docosatrienoic acid + ATP + CoA → 13,16,19-docosatrienoyl-CoA + AMP + PPi  (endoplasmic reticulum)
   Genes: ACSL4 or ACSBG1 or ACSL3 or ACSBG2 or SLC27A2 or ACSL1 or ACSL6 or ACSL5

46. MAR02991, EC 6.2.1.3
   ATP + CoA + linoleate → AMP + linoleoyl-CoA + PPi  (endoplasmic reticulum)
   Genes: ACSL4 or ACSBG1 or ACSL3 or ACSBG2 or SLC27A2 or ACSL1 or ACSL6 or ACSL5
   Evidence: PMID 8584017

47. MAR02992, EC 6.2.1.3
   ATP + CoA + gamma-linolenate → AMP + gamma-linolenoyl-CoA + PPi  (endoplasmic reticulum)
   Genes: ACSL4 or ACSBG1 or ACSL3 or ACSBG2 or SLC27A2 or ACSL1 or ACSL6 or ACSL5
   Evidence: PMID 8584017

48. MAR02994, EC 6.2.1.3
   ATP + CoA + dihomo-gamma-linolenate → AMP + dihomo-gamma-linolenoyl-CoA + PPi  (endoplasmic reticulum)
   Genes: ACSL4 or ACSBG1 or ACSL3 or ACSBG2 or SLC27A2 or ACSL1 or ACSL6 or ACSL5

49. Arachidonate:CoA ligase (AMP-forming) (MAR02996), EC 6.2.1.3
   arachidonate + ATP + CoA → AMP + arachidonyl-CoA + PPi  (endoplasmic reticulum)
   Genes: ACSL4 or ACSBG1 or ACSL3 or ACSBG2 or SLC27A2 or ACSL1 or ACSL6 or ACSL5
   Evidence: PMID 8584017, 12525535, 11889465

50. MAR02998, EC 6.2.1.3
   adrenic acid + ATP + CoA → (7Z,10Z,13Z,16Z)-docosatetraenoyl-CoA + AMP + PPi  (endoplasmic reticulum)
   Genes: ACSL4 or ACSBG1 or ACSL3 or ACSBG2 or SLC27A2 or ACSL1 or ACSL6 or ACSL5

51. MAR02999, EC 6.2.1.3
   (9Z,12Z,15Z,18Z)-TTA + ATP + CoA → (9Z,12Z,15Z,18Z)-tetracosatetraenoyl-CoA + AMP + PPi  (endoplasmic reticulum)
   Genes: ACSL4 or ACSBG1 or ACSL3 or ACSBG2 or SLC27A2 or ACSL1 or ACSL6 or ACSL5

52. MAR03000, EC 6.2.1.3
   (6Z,9Z,12Z,15Z,18Z)-TPA + ATP + CoA → (6Z,9Z,12Z,15Z,18Z)-tetracosapentaenoyl-CoA + AMP + PPi  (endoplasmic reticulum)
   Genes: ACSL4 or ACSBG1 or ACSL3 or ACSBG2 or SLC27A2 or ACSL1 or ACSL6 or ACSL5
   Evidence: PMID 10479480, 9784915

53. MAR03001, EC 6.2.1.3
   (4Z,7Z,10Z,13Z,16Z)-DPA + ATP + CoA → (4Z,7Z,10Z,13Z,16Z)-docosapentaenoyl-CoA + AMP + PPi  (endoplasmic reticulum)
   Genes: ACSL4 or ACSBG1 or ACSL3 or ACSBG2 or SLC27A2 or ACSL1 or ACSL6 or ACSL5

54. MAR03002, EC 6.2.1.3
   (11Z,14Z)-eicosadienoic acid + ATP + CoA → (11Z,14Z)-eicosadienoyl-CoA + AMP + PPi  (endoplasmic reticulum)
   Genes: ACSL4 or ACSBG1 or ACSL3 or ACSBG2 or SLC27A2 or ACSL1 or ACSL6 or ACSL5

55. MAR03003, EC 6.2.1.3
   (13Z,16Z)-docosadienoic acid + ATP + CoA → (13Z,16Z)-docosadienoyl-CoA + AMP + PPi  (endoplasmic reticulum)
   Genes: ACSL4 or ACSBG1 or ACSL3 or ACSBG2 or SLC27A2 or ACSL1 or ACSL6 or ACSL5

Genes: ACSL4, ACSBG1, ACSL3, ACSBG2, SLC27A2, ACSL1, ACSL6, ACSL5, ACOT2, ACOT4